One subsystem of Bacteroides intestinalis 341, DSM 17393 (cgj-tang/MAMBO_MCMC_run), a genome-scale metabolic model of Bacteroides intestinalis: 3 reactions and 3 genes.
The model file names no subsystems; reactions are grouped by the subsystem or pathway that their identifiers have in BiGG, VMH, KEGG or MetaCyc, so a group may be only a fragment of its pathway.

reaction | equation | compartment | EC | gene rule | PMID
S-adenosylmethione:2-demthylmenaquinone methyltransferase (menaquinone 8) | 2-Demethylmenaquinone 8 + S-Adenosyl-L-methionine ⇌ S-Adenosyl-L-homocysteine + H+ + Menaquinone 8 | cytosol | - | 0000000.0.peg.3118 [g109] or 0000000.0.peg.4137 [g110] | -
2-heptaprenyl-1,4-naphthoquinone methyltransferase (EC 2.1.1.163) | S-Adenosyl-L-methionine + Demethylphylloquinone ⇌ S-Adenosyl-L-homocysteine + H+ + phylloquinone | cytosol | 2.1.1.- | 0000000.0.peg.3118 [g109] or 0000000.0.peg.4137 [g110] or 0000000.0.peg.4137 [g110] | -
1,4-dihydroxy-2-naphthoate octaprenyltransferase (EC 2.5.1.74) | 1,4-Dihydroxy-2-naphthoate + Phytyl diphosphate ⇌ CO2 + Demethylphylloquinone + H+ + Diphosphate | cytosol | 2.5.1.74 | 0000000.0.peg.4691 [g242] | -

Genes: 0000000.0.peg.3118, 0000000.0.peg.4137, 0000000.0.peg.4691

Subsystem: Ubiquinone and other terpenoid-quinone biosynthesis